Thiamine metabolism in [Clostridium] sp. CAG:273 (metagenomic species pangenome msp_1033)
Subsystem of Gut microbiome atlas model msp_1033, a genome-scale metabolic model of [Clostridium] sp. CAG:273 (metagenomic species pangenome msp_1033). It holds 10 reactions.
The model file names no subsystems; reactions are grouped by the subsystem or pathway that their identifiers have in BiGG, VMH, KEGG or MetaCyc, so a group may be only a fragment of its pathway.

1. 1-Deoxy-D-xylulose-5-phosphate pyruvate-lyase (carboxylating) (rxn03909), EC 2.2.1.7
   Pyruvate + H+ + Glyceraldehyde3-phosphate => CO2 + 1-deoxy-D-xylulose5-phosphate  (cytosol)

2. L-cysteine:[ThiI] sulfurtransferase (rxn07292), EC 2.8.1.7
   L-Cysteine + C15811 <=> L-Alanine + C15812  (cytosol)

3. Thiamin diphosphate phosphohydrolase (rxn00436), EC 3.6.1.15
   H2O + TPP => Phosphate + H+ + Thiamine phosphate  (cytosol)

4. ATP:thiamin-phosphate phosphotransferase (rxn00438), EC 2.7.4.16
   ATP + Thiamine phosphate <=> ADP + TPP  (cytosol)

5. thiamin phosphatase, extracellular (rxn01539), EC 3.1.3.-, 3.1.3.2
   H2O + Thiamine phosphate => Phosphate + H+ + Thiamin  (cytosol)

6. Thiamin hydrolase (rxn01537), EC 3.5.99.2
   H2O + Thiamin => H+ + Toxopyrimidine + 4-Methyl-5--2-hydroxyethyl-thiazole  (cytosol)

7. ATP:4-amino-5-hydroxymethyl-2-methylpyrimidine 5-phosphotransferase (rxn02484), EC 2.7.1.49
   ATP + Toxopyrimidine => ADP + 4-Amino-5-phosphomethyl-2-methylpyrimidine  (cytosol)

8. ATP:4-amino-2-methyl-5-phosphomethylpyrimidine phosphotransferase (rxn03108), EC 2.7.4.7
   ATP + 4-Amino-5-phosphomethyl-2-methylpyrimidine <=> ADP + 4-Amino-2-methyl-5-diphosphomethylpyrimidine  (cytosol)

9. 2-Methyl-4-amino-5-hydroxymethylpyrimidine-diphosphate:4-methyl-5- (rxn02305), EC 2.5.1.3
   H+ + 4-Methyl-5--2-phosphoethyl-thiazole + 4-Amino-2-methyl-5-diphosphomethylpyrimidine <=> PPi + Thiamine phosphate  (cytosol)

10. ATP:4-methyl-5-(2-hydroxyethyl)-thiazole 2-phosphotransferase (rxn03075), EC 2.7.1.50
   ATP + 4-Methyl-5--2-hydroxyethyl-thiazole => ADP + 4-Methyl-5--2-phosphoethyl-thiazole  (cytosol)